AGORA2 Acinetobacter baumannii Naval 2: Reactions with no subsystem
Organism: Acinetobacter baumannii Naval 2
19 reactions and 7 genes.

reaction | equation | compartment | EC | gene rule | PMID
ATP synthase (four protons for one ATP), periplasmatic | ADP [cytosol] + 4 H+ [periplasm] + phosphate [cytosol] -> ATP [cytosol] + H2O [cytosol] + 3 H+ [cytosol] | several | - | - | -
cytochrome oxidase bd (ubiquinol-8: 2 protons), periplasmatic | 2 H+ [cytosol] + 0.5 O2 [cytosol] + Ubiquinol-8 [cytosol] -> H2O [cytosol] + 2 H+ [periplasm] + Ubiquinone-8 [cytosol] | several | - | - | -
FMNH2-dependent monooxygenase | Reduced FMN + Isethionic acid + O2 -> FMN + glycolaldehyde + H2O + H+ + Sulfite | cytosol | 1.14.14.5 | ACINNAV2_RS21010 | -
FMNH2-dependent monooxygenase (methanesulfonate) | Reduced FMN + methanesulfonate + O2 -> formaldehyde + FMN + H2O + H+ + Sulfite | cytosol | 1.14.14.34, 1.14.14.5, 1.14.14. | ACINNAV2_RS21010 | -
FMNH2-dependent monooxygenase (ethanesulfonate) | ethanesulfonate + Reduced FMN + O2 -> Acetaldehyde + FMN + H2O + H+ + Sulfite | cytosol | - | ACINNAV2_RS21010 | -
FMNH2-dependent monooxygenase (butanesulfonate) | butanesulfonate + Reduced FMN + O2 -> Butanal + FMN + H2O + H+ + Sulfite | cytosol | 1.14.14.5 | ACINNAV2_RS21010 | -
FMN-dependent monooxygenase (hexanesulfonate) | Reduced FMN + hexanesulfonate + O2 -> FMN + H2O + H+ + hexanal + Sulfite | cytosol | - | ACINNAV2_RS21010 | -
FMNH2-dependent monooxygenase (sulfoacetate) | Reduced FMN + O2 + sulfoacetate -> FMN + glyoxylate + H2O + H+ + Sulfite | cytosol | - | ACINNAV2_RS21010 | -
ferredoxin oxidoreductase | Reduced ferredoxin + NADP+ <-> Oxidized ferredoxin + H+ + NADPH | cytosol | 1.18.1.2 | ACINNAV2_RS17115 or ACINNAV2_RS23390 | -
hydrogenase (ubiquinone-8: 2 protons), periplasmatic | Hydrogen [cytosol] + 2 H+ [cytosol] + Ubiquinone-8 [cytosol] -> 2 H+ [periplasm] + Ubiquinol-8 [cytosol] | several | - | - | -
NADH dehydrogenase (ubiquinone-8 ) | H+ + NADH + Ubiquinone-8 -> NAD+ + Ubiquinol-8 | cytosol | 1.6.5.3 | ACINNAV2_RS09045 or ACINNAV2_RS15335 | -
NADH dehydrogenase (ubiquinone-8 & 3.5 protons), periplasmatic | 4.5 H+ [cytosol] + NADH [cytosol] + Ubiquinone-8 [cytosol] -> 3.5 H+ [periplasm] + NAD+ [cytosol] + Ubiquinol-8 [cytosol] | several | - | - | -
NADH dehydrogenase (demethylmenaquinone-8 & 0 protons) | 2-Demethylmenaquinone 8 + H+ + NADH -> 2-Demethylmenaquinol 8 + NAD+ | cytosol | 1.6.5.3 | ACINNAV2_RS09045 or ACINNAV2_RS15335 | -
nitrite Reductase (NADH) | 5 H+ + 3 NADH + Nitrite -> 2 H2O + 3 NAD+ + Ammonium | cytosol | 1.7.1.15 | 903922.3.3953_49.peg or 903922.3.3954_49.peg | -
Nitrite reductase (NADP) | 5 H+ + 3 NADPH + Nitrite -> 2 H2O + 3 NADP+ + Ammonium | cytosol | 1.7.1.4 | 903922.3.3953_49.peg or 903922.3.3954_49.peg | -
Cytochrome oxidase, proton pump (Menaquinol), periplasmatic | 4 H+ [cytosol] + Menaquinol 8 [cytosol] + 0.5 O2 [cytosol] -> H2O [cytosol] + 4 H+ [periplasm] + Menaquinone 8 [cytosol] | several | - | - | -
NADH dehydrogenase (menaquinone-8 & 0 protons) | H+ + Menaquinone 8 + NADH -> Menaquinol 8 + NAD+ | cytosol | 1.6.5.3 | ACINNAV2_RS09045 or ACINNAV2_RS15335 | -
cytochrome oxidase bd (menaquinol-8: 2 protons), periplasmatic | 2 H+ [cytosol] + Menaquinol 8 [cytosol] + 0.5 O2 [cytosol] -> H2O [cytosol] + 2 H+ [periplasm] + Menaquinone 8 [cytosol] | several | - | - | -
bio1 | 0.0030965 10-Formyltetrahydrofolate + 0.0030965 2-Demethylmenaquinone 8 + 0.0030965 5-Methyltetrahydrofolate + 0.0030965 acyl carrier protein + 0.025011 Peptidoglycan polymer (n subunits) + 0.0030965 Adenosylcobalamin + 0.42793 L-alanine + 0.0030965 S-Adenosyl-L-methionine + 0.2467 L-arginine + 0.20083 L-asparagine + 0.20083 L-aspartate + 40.1102 ATP + 0.0030965 calcium(2+) + 0.0030965 Chloride + 0.010648 cardiolipin (tetraoctadecanoyl, n-C18:0) + 0.010648 cardiolipin (14-methyl-hexadecanoyl, anteiso-C17) + 0.010648 cardiolipin (15-methyl-hexadecanoyl, iso-C17) + 0.0030965 CoA + 0.0030965 Co2+ + 0.025011 core oligosaccharide lipid A + 0.084104 CTP + 0.0030965 Cu2+ + 0.076147 L-cysteine + 0.019515 dATP + 0.01253 dCTP + 0.01253 dGTP + DNA replication + 0.02504 dTDP-L-rhamnose + 0.019515 dTTP + 0.0030965 FAD + 0.0030965 Fe2+ + 0.0030965 Fe3+ + 0.21909 L-glutamine + 0.21909 L-glutamate + 0.50987 Glycine + 0.0030965 Reduced glutathione + 0.13541 GTP + 35.5403 H2O + 0.079264 L-histidine + 0.2418 L-isoleucine + 0.0030965 potassium + 0.02504 KDO(2)-lipid IV(A) with laurate + 0.37539 L-leucine + 0.28544 L-lysine + 0.1278 L-methionine + 0.0030965 magnesium + 0.0030965 Mn2+ + 0.0030965 Menaquinone 8 + 0.0030965 NAD+ + 0.0030965 NADP+ + 0.010648 phosphatidylethanolamine (dioctadecanoyl, n-C18:0) + 0.010648 Phosphatidylethanolamine (14-methyl-hexadecanoyl, anteiso-C17) + 0.010648 Phosphatidylethanolamine (15-methyl-hexadecanoyl, iso-C17) + 0.010648 Phosphatidylglycerol (dioctadecanoyl, n-C18:0) + 0.010648 Phosphatidylglycerol (14-methyl-hexadecanoyl, anteiso-C17) + 0.010648 Phosphatidylglycerol (15-methyl-hexadecanoyl, iso-C17) + 0.15452 L-phenylalanine + 0.0030965 Protoheme + 0.18435 L-proline + Protein biosynthesis + 0.0030965 Putrescine + 0.0030965 Pyridoxal 5-phosphate + 0.0030965 Ubiquinone-8 + 0.0030965 Riboflavin + RNA transcription + 0.17946 L-serine + 0.0030965 Siroheme + 0.0030965 sulfate + 0.0030965 Spermidine + 0.0030965 5,6,7,8-Tetrahydrofolate + 0.0030965 Thiamine diphosphate + 0.21107 L-threonine + 0.047202 L-tryptophan + 0.12068 L-tyrosine + 0.025011 Undecaprenyl diphosphate + 0.090832 UTP + 0.35223 L-valine + 0.0030965 Zinc -> 0.025011 Peptidoglycan polymer (n-1 subunits) + 40 ADP + 0.0030965 apoprotein + Produced biomass + 0.0030965 Cobinamide + 0.0030965 5,6-Dimethylbenzimidazole + 40 H+ + 39.9969 phosphate + 0.48461 Diphosphate | cytosol | - | - | -

Genes: ACINNAV2_RS21010, ACINNAV2_RS17115, ACINNAV2_RS23390, ACINNAV2_RS09045, ACINNAV2_RS15335, 903922.3.3953_49.peg, 903922.3.3954_49.peg